Cysteine and methionine metabolism in [Clostridium] sp. CAG:253 (metagenomic species pangenome msp_0243)
Subsystem of Gut microbiome atlas model msp_0243, a genome-scale metabolic model of [Clostridium] sp. CAG:253 (metagenomic species pangenome msp_0243). It holds 33 reactions.
The model file names no subsystems; reactions are grouped by the subsystem or pathway that their identifiers have in BiGG, VMH, KEGG or MetaCyc, so a group may be only a fragment of its pathway.

1. serine O-acetyltransferase (rxn00423), EC 2.3.1.30
   Acetyl-CoA + L-Serine → CoA + O-Acetyl-L-serine  (cytosol)

2. O3-Acetyl-L-serine acetate-lyase (adding hydrogen sulfide) (rxn00649), EC 2.5.1.47, 2.5.1.65, 4.2.99.8
   H2S + O-Acetyl-L-serine → Acetate + H+ + L-Cysteine  (cytosol)

3. O-Acetyl-L-homoserine succinate-lyase (adding cysteine) (rxn02302), EC 2.5.1.49, 4.2.99.9
   L-Cysteine + O-Acetyl-L-homoserine ⇌ Acetate + Cystathionine  (cytosol)

4. L-Cysteine L-homocysteine-lyase (deaminating) (rxn00566), EC 4.1.99.1, 4.4.1.1, 4.4.1.8
   H2O + L-Cysteine → NH3 + Pyruvate + H2S  (cytosol)

5. L-Cystine Lysteine-lyase (deaminating) (rxn01735), EC 4.4.1.1, 4.4.1.8
   H2O + L-Cystine ⇌ NH3 + Pyruvate + Thiocysteine  (cytosol)

6. O-Acetyl-L-homoserine acetate-lyase (adding methanethiol) (rxn00952), EC 2.5.1.49, 4.2.99.8, 4.2.99.10
   H2S + O-Acetyl-L-homoserine → Acetate + H+ + Homocysteine  (cytosol)

7. S-Adenosyl-L-methionine:L-homocysteine S-methyltransferase (rxn00452), EC 2.1.1.10
   S-Adenosyl-L-methionine + Homocysteine → S-Adenosyl-homocysteine + L-Methionine + H+  (cytosol)

8. S-Adenosyl-L-homocysteine homocysteinylribohydrolase (rxn00143), EC 3.2.2.9
   H2O + S-Adenosyl-homocysteine ⇌ Adenine + S-Ribosylhomocysteine  (cytosol)

9. Methylthioadenosine methylthioribohydrolase (rxn01021), EC 3.2.2.16, 3.2.2.9
   H2O + 5-Methylthioadenosine ⇌ Adenine + 5-Methylthio-D-ribose  (cytosol)

10. 5'-Methylthioadenosine:orthophosphate (rxn01022), EC 2.4.2.28
   Phosphate + H+ + 5-Methylthioadenosine ⇌ Adenine + methylthioribose-1-phosphate  (cytosol)

11. 5-Methylthio-5-deoxy-D-ribose-1-phosphate ketol-isomerase (rxn03057), EC 5.3.1.23
   methylthioribose-1-phosphate ⇌ methylthioribulose-1-phosphate  (cytosol)

12. S-Methyl-5-thio-D-ribulose-1-phosphate hydro-lyase (rxn05104), EC 4.2.1.109
   methylthioribulose-1-phosphate → H2O + 2,3-diketo5-methylthio-1-phosphopentane  (cytosol)

13. 2,3-diketo-5-methylthiopentyl-1-phosphate enolase (rxn05105), EC 3.1.3.77
   2,3-diketo5-methylthio-1-phosphopentane ⇌ H+ + 2-Hydroxy-3-keto-5-methylthiopentenyl-1-phosphate  (cytosol)

14. 2-hydroxy-3-keto-5-methylthiopentenyl-1-phosphate phophatase (rxn05106), EC 3.1.3.77
   H2O + 2-Hydroxy-3-keto-5-methylthiopentenyl-1-phosphate → Phosphate + H+ + 1,2-dihydroxy-3-keto-5-methylthiopentene  (cytosol)

15. 1,2-dihydroxy-5-(methylthio)pent-1-en-3-one:oxygen oxidoreductase (rxn05092), EC 1.13.11.54
   O2 + 1,2-dihydroxy-3-keto-5-methylthiopentene → Formate + H+ + 4-methylthio 2-oxobutyrate  (cytosol)

16. 2-keto-4-methylthiobutyrate transamination (rxn05108), EC 2.6.1.5, 2.6.1.57
   L-Glutamate + 4-methylthio 2-oxobutyrate ⇌ 2-Oxoglutarate + L-Methionine  (cytosol)

17. L-Cysteine:2-oxoglutarate aminotransferase (rxn00647), EC 2.6.1.3, 2.6.1.1
   2-Oxoglutarate + L-Cysteine ⇌ L-Glutamate + Mercaptopyruvate  (cytosol)

18. L-Cysteate:2-oxoglutarate aminotransferase (rxn01757), EC 2.6.1.1
   2-Oxoglutarate + L-Cysteate ⇌ L-Glutamate + 3-Sulfopyruvate  (cytosol)

19. 3-Sulfino-L-alanine:2-oxoglutarate aminotransferase (rxn01906), EC 2.6.1.1
   L-Glutamate + 3-Sulfinopyruvate → 2-Oxoglutarate + 3-Sulfinoalanine  (cytosol)

20. 3-Mercaptolactate:NAD+ oxidoreductase (rxn02228), EC 1.1.1.27
   NADH + H+ + Mercaptopyruvate → NAD + 3-Mercaptolactate  (cytosol)

21. ATP:L-methione S-adenosyltransferase (rxn00126), EC 2.5.1.6
   H2O + ATP + L-Methionine ⇌ Phosphate + PPi + S-Adenosyl-L-methionine  (cytosol)

22. S-Adenosyl-L-methionine carboxy-lyase (rxn00127), EC 4.1.1.50
   S-Adenosyl-L-methionine + H+ → CO2 + S-Adenosylmethioninamine  (cytosol)

23. S-Adenosylmethioninamine:putrescine 3-aminopropyltransferase (rxn01406), EC 2.5.1.16
   Putrescine + S-Adenosylmethioninamine → H+ + 5-Methylthioadenosine + Spermidine  (cytosol)

24. S-Adenosyl-L-methionine:DNA (cytosine-5-)-methyltransferase (rxn06799), EC 2.1.1.37
   S-Adenosyl-L-methionine + DNA cytosine → S-Adenosyl-homocysteine + H+ + DNA 5-methylcytosine  (cytosol)

25. L-Methionine methanethiol-lyase (deaminating) (rxn00456), EC 4.4.1.11
   H2O + L-Methionine ⇌ NH3 + 2-Oxobutyrate + MTTL  (cytosol)

26. 5-Methyltetrahydrofolate:L-homocysteine S-methyltransferase (rxn00693), EC 2.1.1.13, 2.1.1.14
   5-Methyltetrahydrofolate + Homocysteine → L-Methionine + Tetrahydrofolate  (cytosol)

27. 5-Methyltetrahydropteroyltri-L-glutamate:L-homocysteine (rxn03052), EC 2.1.1.14
   5-Methyltetrahydropteroyltri-L-glutamate + Homocysteine → L-Methionine + Tetrahydropteroyltri-L-glutamate  (cytosol)

28. O-Succinyl-L-homoserine succinate-lyase (adding cysteine) (rxn05957), EC 2.5.1.48, 4.2.99.9, 2.5.1.-
   H2S + O-Succinyl-L-homoserine → Succinate + H+ + Homocysteine  (cytosol)

29. L-Serine hydro-lyase (deaminating) (rxn00426), EC 4.3.1.17
   L-Serine ⇌ H2O + Dehydroalanine  (cytosol)

30. Acetyl-CoA:L-homoserine O-acetyltransferase (rxn01303), EC 2.3.1.31
   Acetyl-CoA + L-Homoserine → CoA + O-Acetyl-L-homoserine  (cytosol)

31. O-Acetyl-L-homoserine acetate-lyase (adding methanethiol) (rxn06078), EC 2.5.1.49
   H2S2O3 + O-Acetyl-L-homoserine + trdrd → Acetate + Sulfite + Homocysteine + trdox  (cytosol)

32. Succinyl-CoA:L-homoserine O-succinyltransferase (rxn01304), EC 2.3.1.46
   Succinyl-CoA + L-Homoserine → CoA + O-Succinyl-L-homoserine  (cytosol)

33. O-Succinyl-L-homoserine succinate-lyase (adding cysteine) (rxn00740), EC 2.5.1.48, 4.2.99.9
   H2O + O-Succinyl-L-homoserine → NH3 + Succinate + H+ + 2-Oxobutyrate  (cytosol)